Valine, leucine and isoleucine biosynthesis in Bacteroides stercoris
Subsystem of 46506.0 (lanl/friendlyNets), a genome-scale metabolic model of Bacteroides stercoris. It holds 12 reactions and 9 genes.
The model file names no subsystems; reactions are grouped by the subsystem or pathway that their identifiers have in BiGG, VMH, KEGG or MetaCyc, so a group may be only a fragment of its pathway.

1. acetyl-CoA:3-methyl-2-oxobutanoate C-acetyltransferase (thioester-hydrolysing, carboxymethyl-forming) (rxn00902_c0), EC 2.3.3.13, 4.1.3.12
   H2O + Acetyl-CoA + 3-Methyl-2-oxobutanoate -> 2-Isopropylmalate + CoA + H+  (cytosol)
   Genes: UBE42475.1

2. 2-Isopropylmalate hydro-lyase (rxn02789_c0), EC 4.2.1.33
   2-Isopropylmalate <-> H2O + 2-Isopropylmaleate  (cytosol)
   Genes: UBE42474.1 or UBE42473.1 or (UBE42473.1 and UBE42474.1)

3. 3-Isopropylmalate hydro-lyase (rxn02811_c0), EC 4.2.1.33
   3-Isopropylmalate <-> 2-Isopropylmaleate + H2O  (cytosol)
   Genes: UBE42474.1 or UBE42473.1 or (UBE42473.1 and UBE42474.1)

4. 3-Isopropylmalate:NAD+ oxidoreductase (rxn03062_c0), EC 1.1.1.85
   NAD + 3-Isopropylmalate <-> 2-isopropyl-3-oxosuccinate + NADH + H+  (cytosol)
   Genes: UBE42470.1

5. 2-Oxo-4-methyl-3-carboxypentanoate decarboxylation (rxn01208_c0)
   H+ + 2-isopropyl-3-oxosuccinate -> CO2 + 4MOP  (cytosol)

6. (2R,3S)-3-methylmalate:NAD+ oxidoreductase (rxn00735_c0), EC 1.1.1.85
   NADH + CO2 + 2-Oxobutyrate <-> D-erythro-3-Methylmalate + NAD  (cytosol)
   Genes: UBE42470.1

7. (R)-2,3-Dihydroxy-3-methylbutanoate:NADP+ oxidoreductase (isomerizing) (rxn03068_c0), EC 1.1.1.86
   NADP + 2,3-Dihydroxy-isovalerate <-> 2-Oxo-3-hydroxyisovalerate + NADPH + H+  (cytosol)
   Genes: UBE42646.1

8. rxn05109 (rxn05109_c0), EC 2.3.1.182
   H2O + Pyruvate + Acetyl-CoA -> D-Citramalate + CoA + H+  (cytosol)
   Genes: UBE42472.1

9. pyruvate:2-oxobutanoate acetaldehydetransferase (decarboxylating) (rxn08043_c0), EC 2.2.1.6
   Pyruvate + H+ + 2-Oxobutyrate -> 2-Aceto-2-hydroxybutanoate + CO2  (cytosol)
   Genes: UBE42648.1 or UBE42649.1

10. (S)-2-Aceto-2-hydroxybutanoate:NADP+ oxidoreductase (isomerizing) (rxn03436_c0), EC 1.1.1.86, 5.4.99.3
   2-Aceto-2-hydroxybutanoate -> (R)-3-Hydroxy-3-methyl-2-oxopentanoate  (cytosol)

11. (R)-2,3-Dihydroxy-3-methylpentanoate:NADP+ oxidoreductase (isomerizing) (rxn03435_c0), EC 1.1.1.86
   NADPH + H+ + (R)-3-Hydroxy-3-methyl-2-oxopentanoate -> NADP + 2,3-Dihydroxy-3-methylvalerate  (cytosol)

12. (R)-2,3-Dihydroxy-3-methylpentanoate hydro-lyase (rxn03437_c0), EC 4.2.1.9
   2,3-Dihydroxy-3-methylvalerate -> H2O + 3MOP  (cytosol)
   Genes: UBE42650.1